A KEGG organism pathway
Organism: Rhizorhabdus wittichii DC-6 (Prokaryotes > Bacteria > Alphaproteobacteria > Rhizorhabdus)
Derived from the reference map by orthology, which does not show that the pathway is active here.

[Reaction sequence 1]
(1) D-Fructose 6-phosphate => D-Glucosamine 6-phosphate. L-Glutamine + D-Fructose 6-phosphate <=> L-Glutamate + D-Glucosamine 6-phosphate (R00768, EC 2.6.1.16). Catalysed by glutamine---fructose-6-phosphate transaminase (isomerizing): HY78_02540.
(2) D-Glucosamine 6-phosphate => alpha-D-Glucosamine 1-phosphate. alpha-D-Glucosamine 1-phosphate <=> D-Glucosamine 6-phosphate (R02060, EC 5.4.2.10). Catalysed by phosphoglucosamine mutase: HY78_27520.
(3) alpha-D-Glucosamine 1-phosphate => N-Acetyl-alpha-D-glucosamine 1-phosphate. Acetyl-CoA + alpha-D-Glucosamine 1-phosphate <=> CoA + N-Acetyl-alpha-D-glucosamine 1-phosphate (R05332, EC 2.3.1.157). Catalysed by bifunctional UDP-N-acetylglucosamine pyrophosphorylase / glucosamine-1-phosphate N-acetyltransferase: HY78_02535.
(4) N-Acetyl-alpha-D-glucosamine 1-phosphate => UDP-N-acetyl-alpha-D-glucosamine. UTP + N-Acetyl-alpha-D-glucosamine 1-phosphate <=> Diphosphate + UDP-N-acetyl-alpha-D-glucosamine (R00416, EC 2.7.7.23). Catalysed by bifunctional UDP-N-acetylglucosamine pyrophosphorylase / glucosamine-1-phosphate N-acetyltransferase: HY78_02535.
(5) UDP-N-acetyl-alpha-D-glucosamine => UDP-N-acetyl-3-(1-carboxyvinyl)-D-glucosamine. Phosphoenolpyruvate + UDP-N-acetyl-alpha-D-glucosamine <=> UDP-N-acetyl-3-(1-carboxyvinyl)-D-glucosamine + Orthophosphate (R00660, EC 2.5.1.7). Catalysed by UDP-N-acetylglucosamine 1-carboxyvinyltransferase: HY78_22395.
(6) UDP-N-acetyl-3-(1-carboxyvinyl)-D-glucosamine => UDP-N-acetylmuramate. UDP-N-acetylmuramate + NAD+ <=> UDP-N-acetyl-3-(1-carboxyvinyl)-D-glucosamine + NADH + H+ (R03191, EC 1.3.1.98). Catalysed by UDP-N-acetylmuramate dehydrogenase: HY78_04505. Alternatively: UDP-N-acetylmuramate + NADP+ <=> UDP-N-acetyl-3-(1-carboxyvinyl)-D-glucosamine + NADPH + H+ (R03192, EC 1.3.1.98). Catalysed by UDP-N-acetylmuramate dehydrogenase: HY78_04505.

[Reaction sequence 2]
(1) D-Glucose 1-phosphate => dTDP-glucose. dTTP + D-Glucose 1-phosphate <=> Diphosphate + dTDP-glucose (R02328, EC 2.7.7.24). Catalysed by glucose-1-phosphate thymidylyltransferase: HY78_04070.
(2) dTDP-glucose => dTDP-4-oxo-6-deoxy-D-glucose. dTDP-glucose <=> dTDP-4-oxo-6-deoxy-D-glucose + H2O (R06513, EC 4.2.1.46). Catalysed by dTDP-glucose 4,6-dehydratase: HY78_04080.
(3) dTDP-4-oxo-6-deoxy-D-glucose <=> dTDP-4-dehydro-beta-L-rhamnose (R06514, EC 5.1.3.13). Catalysed by dTDP-4-dehydrorhamnose 3,5-epimerase: HY78_02600, HY78_04085.
(4) dTDP-4-dehydro-beta-L-rhamnose => dTDP-L-rhamnose. dTDP-L-rhamnose + NADP+ <=> dTDP-4-dehydro-beta-L-rhamnose + NADPH + H+ (R02777, EC 1.1.1.133). Catalysed by dTDP-4-dehydrorhamnose reductase: HY78_04075.

[Reaction sequence 3]
(1) UDP-N-acetyl-alpha-D-glucosamine => UDP-N-acetyl-2-amino-2-deoxy-D-glucuronate. UDP-N-acetyl-alpha-D-glucosamine + 2 NAD+ + H2O <=> UDP-N-acetyl-2-amino-2-deoxy-D-glucuronate + 2 NADH + 2 H+ (R00421, EC 1.1.1.136). Catalysed by UDP-N-acetyl-D-glucosamine/UDP-N-acetyl-D-galactosamine dehydrogenase: HY78_20570.
(2) UDP-N-acetyl-2-amino-2-deoxy-D-glucuronate <=> UDP-N-acetyl-D-galactosaminuronic acid (R08706, EC 5.1.3.45). Catalysed by UDP-N-acetylglucosamine/UDP-N-acetyl-alpha-D-glucosaminouronate 4-epimerase: HY78_20565.
(3) From the substrate of step 1: UDP-N-acetyl-alpha-D-glucosamine <=> UDP-N-acetyl-D-galactosamine (R00418, EC 5.1.3.7). Catalysed by UDP-N-acetylglucosamine/UDP-N-acetyl-alpha-D-glucosaminouronate 4-epimerase: HY78_20565.
(4) UDP-N-acetyl-D-galactosamine => UDP-N-acetyl-D-galactosaminuronic acid. UDP-N-acetyl-D-galactosamine + 2 NAD+ + H2O <=> UDP-N-acetyl-D-galactosaminuronic acid + 2 NADH + 2 H+ (R06894, EC 1.1.1.-). Catalysed by UDP-N-acetyl-D-glucosamine/UDP-N-acetyl-D-galactosamine dehydrogenase: HY78_20570.

[Reaction sequence 4]
(1) alpha-D-Glucose => alpha-D-Glucose 6-phosphate. ATP + alpha-D-Glucose <=> ADP + alpha-D-Glucose 6-phosphate (R01786, EC 2.7.1.2). Catalysed by glucokinase: HY78_17460.
(2) alpha-D-Glucose 6-phosphate => D-Glucose 1-phosphate. D-Glucose 1-phosphate <=> alpha-D-Glucose 6-phosphate (R00959, EC 5.4.2.2). Catalysed by phosphoglucomutase: HY78_24000.
(3) D-Glucose 1-phosphate => UDP-glucose. UTP + D-Glucose 1-phosphate <=> Diphosphate + UDP-glucose (R00289, EC 2.7.7.9). Catalysed by UTP--glucose-1-phosphate uridylyltransferase: HY78_11190.

[Reaction sequence 5]
(1) D-Fructose 6-phosphate <=> D-Mannose 6-phosphate. D-Mannose 6-phosphate <=> D-Fructose 6-phosphate (R00772, EC 5.3.1.8). Catalysed by mannose-6-phosphate isomerase: HY78_02815.
(2) D-Mannose 6-phosphate <=> D-Mannose 1-phosphate (R01818, EC 5.4.2.8). Catalysed by phosphomannomutase: HY78_11545.
(3) D-Mannose 1-phosphate => GDP-mannose. GTP + D-Mannose 1-phosphate <=> Diphosphate + GDP-mannose (R00885, EC 2.7.7.13). Catalysed by mannose-1-phosphate guanylyltransferase: HY78_07120.

[Reaction sequence 6]
(1) UDP-glucose => UDP-glucuronate. UDP-glucose + H2O + 2 NAD+ <=> UDP-glucuronate + 2 NADH + 2 H+ (R00286, EC 1.1.1.22). Catalysed by UDPglucose 6-dehydrogenase: HY78_02640.
(2) UDP-glucuronate <=> UDP-D-galacturonate (R01385, EC 5.1.3.6). Catalysed by UDP-glucuronate 4-epimerase: HY78_22470.

[Reaction sequence 7 (genes listed for only part of it)]
(1) 1,6-Anhydro-N-acetyl-beta-muramate => N-Acetylmuramic acid 6-phosphate. ATP + 1,6-Anhydro-N-acetyl-beta-muramate + H2O <=> ADP + N-Acetylmuramic acid 6-phosphate (R12755, EC 2.7.1.170). Catalysed by anhydro-N-acetylmuramic acid kinase: HY78_18990.
(2) N-Acetylmuramic acid 6-phosphate => N-Acetylmuramate. Reaction R11785. No gene is listed for this step.
(3) N-Acetylmuramate => N-Acetylmuramic acid alpha-1-phosphate. N-Acetylmuramate + ATP <=> N-Acetylmuramic acid alpha-1-phosphate + ADP (R11024, EC 2.7.1.221). Catalysed by N-acetylmuramate 1-kinase: HY78_12125.
(4) N-Acetylmuramic acid alpha-1-phosphate => UDP-N-acetylmuramate. N-Acetylmuramic acid alpha-1-phosphate + UTP <=> UDP-N-acetylmuramate + Diphosphate (R11025, EC 2.7.7.99). Catalysed by N-acetyl-alpha-D-muramate 1-phosphate uridylyltransferase: HY78_12120.

[Reaction sequence 8 (genes listed for only part of it)]
(1) D-Ribulose 5-phosphate => D-Arabinose 5-phosphate. D-Arabinose 5-phosphate <=> D-Ribulose 5-phosphate (R01530, EC 5.3.1.13). Catalysed by arabinose-5-phosphate isomerase: HY78_02930, HY78_04400.
(2) D-Arabinose 5-phosphate => 3-Deoxy-D-manno-octulosonate 8-phosphate. 3-Deoxy-D-manno-octulosonate 8-phosphate + Orthophosphate <=> Phosphoenolpyruvate + D-Arabinose 5-phosphate + H2O (R03254, EC 2.5.1.55). Catalysed by 2-dehydro-3-deoxyphosphooctonate aldolase (KDO 8-P synthase): HY78_06855.
(3) 3-Deoxy-D-manno-octulosonate 8-phosphate => 3-Deoxy-D-manno-octulosonate. Reaction R03350. No gene is listed for this step.
(4) 3-Deoxy-D-manno-octulosonate => CMP-3-deoxy-D-manno-octulosonate. Reaction R03351. No gene is listed for this step.

[Further reactions]
- D-Glucose 1-phosphate => CDP-glucose. CTP + D-Glucose 1-phosphate <=> Diphosphate + CDP-glucose (R00956, EC 2.7.7.33). Catalysed by glucose-1-phosphate cytidylyltransferase: HY78_02610.
- GDP-4-dehydro-6-deoxy-D-mannose => GDP-4-amino-4,6-dideoxy-alpha-D-mannose. GDP-4-amino-4,6-dideoxy-alpha-D-mannose + 2-Oxoglutarate <=> GDP-4-dehydro-6-deoxy-D-mannose + L-Glutamate (R10460, EC 2.6.1.102). Catalysed by perosamine synthetase: HY78_12295.
- dTDP-4-amino-4,6-dideoxy-D-glucose => dTDP-4-acetamido-4,6-dideoxy-D-glucose. Acetyl-CoA + dTDP-4-amino-4,6-dideoxy-D-glucose <=> CoA + dTDP-4-acetamido-4,6-dideoxy-D-glucose (R10174, EC 2.3.1.209). Catalysed by dTDP-4-amino-4,6-dideoxy-D-glucose acyltransferase: HY78_22730.
- UDP-N-acetyl-alpha-D-glucosamine <=> UDP-N-acetyl-D-mannosamine (R00420, EC 5.1.3.14). Catalysed by UDP-N-acetylglucosamine 2-epimerase (non-hydrolysing): HY78_01805.
- UDP-glucose <=> UDP-alpha-D-galactose (R00291, EC 5.1.3.2). Catalysed by UDP-glucose 4-epimerase: HY78_10595.
- alpha-D-Glucose 6-phosphate <=> D-Fructose 6-phosphate (R13199, EC 5.3.1.9). Catalysed by glucose-6-phosphate isomerase: HY78_11895.
- N-Acetyl-D-glucosamine => N-Acetyl-alpha-D-glucosamine 1-phosphate. N-Acetyl-D-glucosamine + ATP <=> N-Acetyl-alpha-D-glucosamine 1-phosphate + ADP (R08968, EC 2.7.1.162, 2.7.1.-). Catalysed by N-acetylmuramate 1-kinase: HY78_12125.
- D-Fructose => D-Fructose 6-phosphate. ATP + D-Fructose <=> ADP + D-Fructose 6-phosphate (R00760, EC 2.7.1.4). Catalysed by fructokinase: HY78_20820.

This pathway is Biosynthesis of nucleotide sugars - Rhizorhabdus wittichii DC-6.
KEGG pathway sphd01250
Class: Pathway map

[Modules complete in this genome]
- UDP-Glc biosynthesis, Glc => UDP-Glc (M00549)
- dTDP-L-Rha biosynthesis, Glc-1P => dTDP-L-Rha (M00793)
- UDP-GlcNAc biosynthesis, prokaryotes, Fru-6P => UDP-GlcNAc (M00909)
- UDP-MurNAc biosynthesis, Fru-6P => UDP-MurNAc (M00995)
- UDP-GalNAcA biosynthesis, UDP-GlcNAc => UDP-GalNAcA (M01036)
- UDP-GlcA/GalA biosynthesis, UDP-Glc => UDP-GlcA => UDP-GalA (M00999)
- GDP-Man biosynthesis, Fru-6P => GDP-Man (M01000)
